One subsystem of Polaromonas_sp._JS666_SEED_model (yw595/SEED), a genome-scale metabolic model of Polaromonas sp. JS666: 33 reactions and 20 genes.

reaction | equation | compartment | EC | gene rule | PMID
(3R)-3-Hydroxybutanoyl-[acyl-carrier-protein] hydro-lyase | (R)-3-Hydroxydecanoyl-[acyl-carrier protein] <=> H2O + (2E)-Decenoyl-[acp] | cytosol | 2.3.1.85 | peg.402 | -
Decanoyl-[acyl-carrier protein]:malonyl-CoA | NADH + H+ + (2E)-Decenoyl-[acp] => NAD + Decanoyl-ACP | cytosol | 1.3.1.9 | peg.3653 | -
Decanoyl-[acyl-carrier protein]:malonyl-[acyl-carrier-protein] | H+ + Decanoyl-ACP + Malonyl-acyl-carrierprotein- => CO2 + 3-oxododecanoyl-acp + ACP | cytosol | 2.3.1.41 | peg.5123 and peg.5128 | -
(3R)-3-Hydroxydodecanoyl-[acyl-carrier-protein]:NADP+ oxidoreductase | NADP + D-3-Hydroxydodecanoyl-[acp] <=> NADPH + H+ + 3-oxododecanoyl-acp | cytosol | 1.1.1.100 | (peg.1359) or (peg.1548) or (peg.1646) or (peg.1787) or (peg.2220) or (peg.4543) or (peg.5126) or (peg.796) or (peg.801) | -
acetyl-CoA:[acyl-carrier-protein] S-acetyltransferase | Acetyl-CoA + ACP <=> CoA + Acetyl-ACP | cytosol | 2.3.1.180 | peg.5123 and peg.5128 | -
Acyl-[acyl-carrier-protein]:malonyl-[acyl-carrier-protein] | H+ + Malonyl-acyl-carrierprotein- + Acetyl-ACP => CO2 + Acetoacetyl-ACP + ACP | cytosol | 2.3.1.41 | peg.5123 and peg.5128 | -
(3R)-3-Hydroxybutanoyl-[acyl-carrier protein]:NADP+ oxidoreductase | NADP + (R)-3-Hydroxybutanoyl-[acyl-carrier protein] <=> NADPH + H+ + Acetoacetyl-ACP | cytosol | 1.1.1.100 | (peg.1359) or (peg.1548) or (peg.1646) or (peg.1787) or (peg.2220) or (peg.4543) or (peg.5126) or (peg.796) or (peg.801) | -
CoA:apo-[acyl-carrier-protein] pantetheinephosphotransferase | CoA + apo-ACP <=> Adenosine 3-5-bisphosphate + ACP | cytosol | 2.7.8.-, 2.7.8.7 | peg.5140 | -
malonyl-ACP:[acyl-carrier-protein] transferase | Malonyl-CoA + ACP <=> CoA + Malonyl-acyl-carrierprotein- | cytosol | 2.3.1.39 | peg.5125 | -
butyryl-[acyl-carrier protein]:malonyl-[acyl-carrier-protein] | H+ + Butyryl-ACP + Malonyl-acyl-carrierprotein- => CO2 + 3-Oxohexanoyl-[acp] + ACP | cytosol | 2.3.1.41 | peg.5123 and peg.5128 | -
(3R)-3-Hydroxyhexanoyl-[acyl-carrier-protein]:NADP+ oxidoreductase | NADP + D-3-Hydroxyhexanoyl-[acp] <=> NADPH + H+ + 3-Oxohexanoyl-[acp] | cytosol | 1.1.1.100 | (peg.1359) or (peg.1548) or (peg.1646) or (peg.1787) or (peg.2220) or (peg.4543) or (peg.5126) or (peg.796) or (peg.801) | -
Tetradecanoyl-[acyl-carrier protein]:malonyl-[acyl-carrier-protein] | H+ + Myristoyl-ACP + Malonyl-acyl-carrierprotein- => CO2 + 3-oxohexadecanoyl-acp + ACP | cytosol | 2.3.1.41 | peg.5123 and peg.5128 | -
(3R)-3-Hydroxypalmitoyl-[acyl-carrier-protein]:NADP+ oxidoreductase | NADP + R-3-hydroxypalmitoyl-acyl-carrierprotein- <=> NADPH + H+ + 3-oxohexadecanoyl-acp | cytosol | 1.1.1.100 | (peg.1359) or (peg.1548) or (peg.1646) or (peg.1787) or (peg.2220) or (peg.4543) or (peg.5126) or (peg.796) or (peg.801) | -
hexanoyl-[acyl-carrier protein]:malonyl-[acyl-carrier-protein] | H+ + Hexanoyl-ACP + Malonyl-acyl-carrierprotein- => CO2 + 3-oxooctanoyl-acp + ACP | cytosol | 2.3.1.41 | peg.5123 and peg.5128 | -
(3R)-3-Hydroxyoctanoyl-[acyl-carrier-protein]:NADP+ oxidoreductase | NADP + (R)-3-Hydroxyoctanoyl-[acyl-carrier protein] <=> NADPH + H+ + 3-oxooctanoyl-acp | cytosol | 1.1.1.100 | (peg.1359) or (peg.1548) or (peg.1646) or (peg.1787) or (peg.2220) or (peg.4543) or (peg.5126) or (peg.796) or (peg.801) | -
dodecanoyl-[acyl-carrier-protein]:malonyl-[acyl-carrier-protein] | H+ + Dodecanoyl-ACP + Malonyl-acyl-carrierprotein- => CO2 + 3-oxotetradecanoyl-acp + ACP | cytosol | 2.3.1.41 | peg.5123 and peg.5128 | -
(3R)-3-Hydroxytetradecanoyl-[acyl-carrier-protein]:NADP+ | NADP + HMA <=> NADPH + H+ + 3-oxotetradecanoyl-acp | cytosol | 1.1.1.100 | (peg.1359) or (peg.1548) or (peg.1646) or (peg.1787) or (peg.2220) or (peg.4543) or (peg.5126) or (peg.796) or (peg.801) | -
Octanoyl-[acyl-carrier protein]:malonyl-[acyl-carrier-protein] | H+ + Octanoyl-ACP + Malonyl-acyl-carrierprotein- => CO2 + 3-oxodecanoyl-acp + ACP | cytosol | 2.3.1.41 | peg.5123 and peg.5128 | -
(3R)-3-Hydroxydecanoyl-[acyl-carrier-protein]:NADP+ oxidoreductase | NADP + (R)-3-Hydroxydecanoyl-[acyl-carrier protein] <=> NADPH + H+ + 3-oxodecanoyl-acp | cytosol | 1.1.1.100 | (peg.1359) or (peg.1548) or (peg.1646) or (peg.1787) or (peg.2220) or (peg.4543) or (peg.5126) or (peg.796) or (peg.801) | -
(3R)-3-Hydroxybutanoyl-[acyl-carrier-protein] hydro-lyase | D-3-Hydroxyhexanoyl-[acp] <=> H2O + (2E)-Hexenoyl-[acp] | cytosol | 2.3.1.85 | peg.402 | -
Hexanoyl-[acyl-carrier protein]:malonyl-CoA | NADH + H+ + (2E)-Hexenoyl-[acp] => NAD + Hexanoyl-ACP | cytosol | 1.3.1.9 | peg.3653 | -
(3R)-3-Hydroxypalmitoyl-[acyl-carrier-protein] hydro-lyase | HMA <=> H2O + (2E)-Tetradecenoyl-[acp] | cytosol | 2.3.1.85 | peg.402 | -
Tetradecanoyl-[acyl-carrier protein]:malonyl-CoA | NADH + H+ + (2E)-Tetradecenoyl-[acp] => NAD + Myristoyl-ACP | cytosol | 1.3.1.9 | peg.3653 | -
(3R)-3-Hydroxybutanoyl-[acyl-carrier-protein] hydro-lyase | (R)-3-Hydroxyoctanoyl-[acyl-carrier protein] <=> H2O + (2E)-Octenoyl-[acp] | cytosol | 2.3.1.85 | peg.402 | -
Octanoyl-[acyl-carrier protein]:malonyl-CoA | NADH + H+ + (2E)-Octenoyl-[acp] => NAD + Octanoyl-ACP | cytosol | 1.3.1.9 | peg.3653 | -
(3R)-3-Hydroxypalmitoyl-[acyl-carrier-protein] hydro-lyase | R-3-hydroxypalmitoyl-acyl-carrierprotein- <=> H2O + (2E)-Hexadecenoyl-[acp] | cytosol | 2.3.1.85 | peg.402 | -
Hexadecanoyl-[acyl-carrier protein]:malonyl-CoA | NADH + H+ + (2E)-Hexadecenoyl-[acp] => NAD + hexadecanoyl-acp | cytosol | 1.3.1.9 | peg.3653 | -
(3R)-3-Hydroxybutanoyl-[acyl-carrier-protein] hydro-lyase | (R)-3-Hydroxybutanoyl-[acyl-carrier protein] <=> H2O + But-2-enoyl-[acyl-carrier protein] | cytosol | 4.2.1.58 | peg.402 | -
Butyryl-[acyl-carrier protein]:malonyl-CoA | NADH + H+ + But-2-enoyl-[acyl-carrier protein] => NAD + Butyryl-ACP | cytosol | 1.3.1.9 | peg.3653 | -
(3R)-3-Hydroxybutanoyl-[acyl-carrier-protein] hydro-lyase | D-3-Hydroxydodecanoyl-[acp] <=> H2O + (2E)-Dodecenoyl-[acp] | cytosol | 2.3.1.85 | peg.402 | -
Dodecanoyl-[acyl-carrier protein]:malonyl-CoA | NADH + H+ + (2E)-Dodecenoyl-[acp] => NAD + Dodecanoyl-ACP | cytosol | 1.3.1.9 | peg.3653 | -
Acetyl-CoA:carbon-dioxide ligase (ADP-forming) | Acetyl-CoA + Carboxybiotin-carboxyl-carrier protein <=> Malonyl-CoA + Holo-[carboxylase] | cytosol | 6.4.1.2 | peg.5154 and peg.5454 | -
biotin-carboxyl-carrier-protein:carbon-dioxide ligase (ADP-forming) | ATP + H2CO3 + Holo-[carboxylase] <=> ADP + Phosphate + H+ + Carboxybiotin-carboxyl-carrier protein | cytosol | 6.3.4.14 | peg.3304 and peg.3305 and peg.478 | -

Subsystem: Fatty Acid Biosynthesis FASII